Gut microbiome atlas model msp_0903: Citrate cycle (TCA cycle)
Organism: Oscillibacter sp. 57 20 (metagenomic species pangenome msp_0903)
6 reactions.
The model file names no subsystems; reactions are grouped by the subsystem or pathway that their identifiers have in BiGG, VMH, KEGG or MetaCyc, so a group may be only a fragment of its pathway.

- H+ + Oxalosuccinate → CO2 + 2-Oxoglutarate in the cytosol. Oxalosuccinate:NADP+ oxidoreductase (decarboxylating) (EC 1.1.1.42), no gene assigned.
- Citrate ⇌ H2O + cis-Aconitate in the cytosol. citrate hydro-lyase (EC 4.2.1.3, 4.2.1.4), no gene assigned.
- Isocitrate ⇌ H2O + cis-Aconitate in the cytosol. isocitrate hydro-lyase (EC 4.2.1.3), no gene assigned.
- NADPH + H+ + Oxalosuccinate → NADP + Isocitrate in the cytosol. Isocitrate:NADP+ oxidoreductase (decarboxylating) (EC 1.1.1.42), no gene assigned.
- NAD + Isocitrate → NADH + CO2 + 2-Oxoglutarate in the cytosol. Isocitrate:NAD+ oxidoreductase (decarboxylating) (EC 1.1.1.41, 1.1.1.286), no gene assigned.
- Succinate + Q ⇌ Fumarate + QH2 in the cytosol. Succinate:ubiquinone oxidoreductase (EC 1.3.5.1), no gene assigned.